# Galactose metabolism - Novosphingobium sp. BL-52-GroH
KEGG pathway novb00052
Organism: Novosphingobium sp. BL-52-GroH (Prokaryotes > Bacteria > Alphaproteobacteria > Novosphingobium)
Derived from the reference map by orthology, which does not show that the pathway is active here.
Only part of this genome's gene assignments is listed here.
Class: Metabolism > Carbohydrate metabolism

Reactions:
UDP-alpha-D-galactose <=> UDP-glucose. UDP-glucose <=> UDP-alpha-D-galactose (R00291, EC 5.1.3.2). Catalysed by UDP-glucose 4-epimerase: galE (ACFFDA_26050).
Sucrose => D-Glucose + D-Fructose. Sucrose + H2O <=> D-Fructose + D-Glucose (R00801, EC 3.2.1.20). Catalysed by alpha-glucosidase: ACFFDA_12810.
D-Glucose 1-phosphate <=> UDP-glucose. UTP + D-Glucose 1-phosphate <=> Diphosphate + UDP-glucose (R00289, EC 2.7.7.9). Catalysed by UTP--glucose-1-phosphate uridylyltransferase: ACFFDA_22255.
